# C5-Branched dibasic acid metabolism - Lactococcus lactis subsp. lactis IO-1
KEGG pathway lls00660
Organism: Lactococcus lactis subsp. lactis IO-1 (Prokaryotes > Bacteria > Bacilli > Lactococcus)
Projected from a reference pathway through KEGG orthologs, so not all of it need apply to this organism.
Class: Metabolism > Carbohydrate metabolism

## Isoleucine biosynthesis, pyruvate => 2-oxobutanoate (module M00535, partly present)
Step 1: Pyruvate => (R)-2-Methylmalate. Reaction R07399. No gene is listed for this step.
Step 2: (R)-2-Methylmalate <=> 2-Methylmaleate. (R)-2-Methylmalate <=> 2-Methylmaleate + H2O (R03896, EC 4.2.1.35). Catalysed by 3-isopropylmalate/(R)-2-methylmalate dehydratase large subunit: leuC (lilo_1109); 3-isopropylmalate/(R)-2-methylmalate dehydratase small subunit: leuD (lilo_1110).
Step 3: 2-Methylmaleate <=> D-erythro-3-Methylmalate. 2-Methylmaleate + H2O <=> D-erythro-3-Methylmalate (R03898, EC 4.2.1.35). Catalysed by 3-isopropylmalate/(R)-2-methylmalate dehydratase large subunit: leuC; 3-isopropylmalate/(R)-2-methylmalate dehydratase small subunit: leuD.
Step 4: D-erythro-3-Methylmalate <=> 2-Oxobutanoate. 2-Oxobutanoate + CO2 + NADH + H+ <=> D-erythro-3-Methylmalate + NAD+ (R00994, EC 1.1.1.85). Catalysed by 3-isopropylmalate dehydrogenase: leuB (lilo_1108).

## Further reactions
Pyruvate => (S)-2-Acetolactate. (S)-2-Acetolactate + CO2 <=> 2 Pyruvate (R00226, EC 2.2.1.6). Catalysed by acetolactate synthase I/II/III large subunit: als (lilo_1086), ilvB (lilo_1113); acetolactate synthase I/III small subunit: ilvN (lilo_1114).
(S)-2-Acetolactate => (R)-Acetoin. (S)-2-Acetolactate <=> (R)-Acetoin + CO2 (R02948, EC 4.1.1.5). Catalysed by acetolactate decarboxylase: aldC (lilo_1010), aldB (lilo_1117).
